Streptomycin biosynthesis in Lacticaseibacillus paracasei subsp. paracasei Lpp226
Subsystem of Lactobacillus paracasei subsp. paracasei Lpp226 (Tjmoutinho/Lactobacillus), a genome-scale metabolic model of Lacticaseibacillus paracasei subsp. paracasei Lpp226. It holds 8 reactions and 9 genes.
The model file names no subsystems; reactions are grouped by the subsystem or pathway that their identifiers have in BiGG, VMH, KEGG or MetaCyc, so a group may be only a fragment of its pathway.

reaction | equation | compartment | EC | gene rule | PMID
dTTP:alpha-D-glucose-1-phosphate thymidylyltransferase | Glucose-1-phosphate + TTP <-> PPi + dTDPglucose | cytosol | 2.7.7.24 | 1256226_._3_._peg_._2955 | -
dTDPglucose 4,6-hydro-lyase | dTDPglucose -> H2O + dTDP-4-oxo-6-deoxy-D-glucose | cytosol | 4.2.1.46 | 1256226_._3_._peg_._2953 or 1256226_._3_._peg_._424 | -
dTDP-4-dehydro-6-deoxy-D-glucose 3,5-epimerase | dTDP-4-oxo-6-deoxy-D-glucose <-> dTDP-4-oxo-L-rhamnose | cytosol | 5.1.3.13 | 1256226_._3_._peg_._2954 | -
dTDP-6-deoxy-L-mannose:NADP+ 4-oxidoreductase | NADP + dTDP-rhamnose <-> NADPH + H+ + dTDP-4-oxo-L-rhamnose | cytosol | 1.1.1.133 | 1256226_._3_._peg_._2952 or 1256226_._3_._peg_._2952 | -
1D-myo-Inositol 3-phosphate phosphohydrolase | H2O + Inositol 3-phosphate -> Phosphate + L-Inositol | cytosol | 3.1.3.25 | 1256226_._3_._peg_._780 | -
myo-Inositol:NAD+ 2-oxidoreductase | NAD + L-Inositol <-> NADH + H+ + 2-Inosose | cytosol | 1.1.1.18 | 1256226_._3_._peg_._2551 | -
ATP:streptomycin 6-phosphotransferase | ATP + Streptomycin <-> ADP + Streptomycin 6-phosphate | cytosol | 2.7.1.72 | 1256226_._3_._peg_._933 | -
ATP:D-glucose 6-phosphotransferase | ATP + D-Glucose <-> ADP + H+ + D-glucose-6-phosphate | cytosol | 2.7.1.1, 2.7.1.2 | 1256226_._3_._peg_._1930 | -